Model Exported from COBRA Toolbox (emilpaulitz/PCM): 2-Oxocarboxylic acid metabolism
Organism: an organism or community that the file does not name
78 reactions and 28 genes.

- Pyruvate + CoA + NAD+ + 0.447034 prot_standard -> NADH + [FA0705] CoA 2:0 [Acetyl coenzyme A] + CO2, carbon dioxide in the chloroplast. pyruvate:NAD+ 2-oxidoreductase (CoA-acetylating); (EC 1.2.1.104), no gene assigned. Imported from aragem model, gpr from Uniprot
- [FA0705] CoA 2:0 [Acetyl coenzyme A] + Glutamate + H+, proton + 23.9241 prot_Q84JF4 -> N-Acetyl-L-glutamate + CoA in the chloroplast. acetyl-CoA:L-glutamate N-acetyltransferase (EC 2.3.1.1), encoded by At2g22910.
- N-Acetyl-L-glutamate + CoA + 23.9241 prot_Q84JF4 -> [FA0705] CoA 2:0 [Acetyl coenzyme A] + Glutamate + H+, proton in the chloroplast. acetyl-CoA:L-glutamate N-acetyltransferase (reversible) (EC 2.3.1.1), encoded by At2g22910.
- [FA0705] CoA 2:0 [Acetyl coenzyme A] + Glutamate + H+, proton + 17.3483 prot_Q9ZUR7 -> N-Acetyl-L-glutamate + CoA in the chloroplast. acetyl-CoA:L-glutamate N-acetyltransferase (EC 2.3.1.1), encoded by At2g37500.
- N-Acetyl-L-glutamate + CoA + 17.3483 prot_Q9ZUR7 -> [FA0705] CoA 2:0 [Acetyl coenzyme A] + Glutamate + H+, proton in the chloroplast. acetyl-CoA:L-glutamate N-acetyltransferase (reversible) (EC 2.3.1.1), encoded by At2g37500.
- [FA0705] CoA 2:0 [Acetyl coenzyme A] + Glutamate + H+, proton + 24.0011 prot_B5X4Z4 -> N-Acetyl-L-glutamate + CoA in the chloroplast. acetyl-CoA:L-glutamate N-acetyltransferase (EC 2.3.1.1), encoded by At4g37670.
- N-Acetyl-L-glutamate + CoA + 24.0011 prot_B5X4Z4 -> [FA0705] CoA 2:0 [Acetyl coenzyme A] + Glutamate + H+, proton in the chloroplast. acetyl-CoA:L-glutamate N-acetyltransferase (reversible) (EC 2.3.1.1), encoded by At4g37670.
- H2O, water + [FA0705] CoA 2:0 [Acetyl coenzyme A] + Oxaloacetate + 0.447034 prot_standard -> H+, proton + Citrate + CoA in the chloroplast. acetyl-CoA:oxaloacetate C-acetyltransferase (thioester-hydrolysing) (EC 2.3.3.1, 2.3.3.3, 2.3.3.5, 2.3.3.16), no gene assigned.
- NADH + 2 H+, proton + 2-Oxobutanoate + CO2, carbon dioxide + 1.34583 prot_Q9SA14 -> D-erythro-3-Methylmalate + NAD+ in the chloroplast. (2R,3S)-3-methylmalate:NAD+ oxidoreductase (EC 1.1.1.85), encoded by At1g31180.
- D-erythro-3-Methylmalate + NAD+ + 1.34583 prot_Q9SA14 -> NADH + 2 H+, proton + 2-Oxobutanoate + CO2, carbon dioxide in the chloroplast. (2R,3S)-3-methylmalate:NAD+ oxidoreductase (reversible) (EC 1.1.1.85), encoded by At1g31180.
- NADH + 2 H+, proton + 2-Oxobutanoate + CO2, carbon dioxide + 1.33122 prot_P93832 -> D-erythro-3-Methylmalate + NAD+ in the chloroplast. (2R,3S)-3-methylmalate:NAD+ oxidoreductase (EC 1.1.1.85), encoded by At1g80560.
- D-erythro-3-Methylmalate + NAD+ + 1.33122 prot_P93832 -> NADH + 2 H+, proton + 2-Oxobutanoate + CO2, carbon dioxide in the chloroplast. (2R,3S)-3-methylmalate:NAD+ oxidoreductase (reversible) (EC 1.1.1.85), encoded by At1g80560.
- NADH + 2 H+, proton + 2-Oxobutanoate + CO2, carbon dioxide + 1.35549 prot_Q9FMT1 -> D-erythro-3-Methylmalate + NAD+ in the chloroplast. (2R,3S)-3-methylmalate:NAD+ oxidoreductase (EC 1.1.1.85), encoded by At5g14200.
- D-erythro-3-Methylmalate + NAD+ + 1.35549 prot_Q9FMT1 -> NADH + 2 H+, proton + 2-Oxobutanoate + CO2, carbon dioxide in the chloroplast. (2R,3S)-3-methylmalate:NAD+ oxidoreductase (reversible) (EC 1.1.1.85), encoded by At5g14200.
- alpha-Ketoglutarate, 2-Oxoglutarate + H+, proton + L-Isoleucine + 0.0599601 prot_G00713 -> Glutamate + (S)-3-Methyl-2-oxopentanoic acid in the chloroplast. L-Isoleucine:2-oxoglutarate aminotransferase (EC 2.6.1.42), encoded by ATTanz_1_3G45490.
- Glutamate + Oxaloacetate + 0.0205236 prot_G00500 -> alpha-Ketoglutarate, 2-Oxoglutarate + Aspartate in the chloroplast. L-Aspartate:2-oxoglutarate aminotransferase (reversible) (EC 2.6.1.1), encoded by ATTanz_1_2G22260.
- NADPH + alpha-Ketoglutarate, 2-Oxoglutarate + CO2, carbon dioxide + 0.447034 prot_standard -> NADP+ + Isocitrate in the chloroplast. Isocitrate:NADP+ oxidoreductase (decarboxylating) (reversible) (EC 1.1.1.42), no gene assigned.
- NADP+ + Isocitrate + 0.447034 prot_standard -> NADPH + alpha-Ketoglutarate, 2-Oxoglutarate + CO2, carbon dioxide in the chloroplast. Isocitrate:NADP+ oxidoreductase (decarboxylating) (EC 1.1.1.42), no gene assigned.
- alpha-Ketoglutarate, 2-Oxoglutarate + Aspartate + 0.0205236 prot_G00500 -> Glutamate + Oxaloacetate in the chloroplast. L-Aspartate:2-oxoglutarate aminotransferase (EC 2.6.1.1), encoded by ATTanz_1_2G22260.
- Glutamate + Oxaloacetate + 0.0206248 prot_G01112 -> alpha-Ketoglutarate, 2-Oxoglutarate + Aspartate in the chloroplast. L-Aspartate:2-oxoglutarate aminotransferase (reversible) (EC 2.6.1.1), encoded by ATTanz_1_4G39110.
- alpha-Ketoglutarate, 2-Oxoglutarate + Aspartate + 0.0206248 prot_G01112 -> Glutamate + Oxaloacetate in the chloroplast. L-Aspartate:2-oxoglutarate aminotransferase (EC 2.6.1.1), encoded by ATTanz_1_4G39110.
- Glutamate + Phenylpyruvate + 0.0205236 prot_G00500 -> alpha-Ketoglutarate, 2-Oxoglutarate + Phenylalanine in the chloroplast. L-Phenylalanine:2-oxoglutarate aminotransferase (reversible) (EC 2.6.1.1, 2.6.1.9), encoded by ATTanz_1_2G22260.
- alpha-Ketoglutarate, 2-Oxoglutarate + Phenylalanine + 0.0205236 prot_G00500 -> Glutamate + Phenylpyruvate in the chloroplast. L-Phenylalanine:2-oxoglutarate aminotransferase (EC 2.6.1.1, 2.6.1.9), encoded by ATTanz_1_2G22260.
- Glutamate + Phenylpyruvate + 0.0206248 prot_G01112 -> alpha-Ketoglutarate, 2-Oxoglutarate + Phenylalanine in the chloroplast. L-Phenylalanine:2-oxoglutarate aminotransferase (reversible) (EC 2.6.1.1, 2.6.1.9), encoded by ATTanz_1_4G39110.
- alpha-Ketoglutarate, 2-Oxoglutarate + Phenylalanine + 0.0206248 prot_G01112 -> Glutamate + Phenylpyruvate in the chloroplast. L-Phenylalanine:2-oxoglutarate aminotransferase (EC 2.6.1.1, 2.6.1.9), encoded by ATTanz_1_4G39110.
- Glutamate + 4-Methyl-2-oxopentanoate + 0.149044 prot_G00713 -> alpha-Ketoglutarate, 2-Oxoglutarate + L-Leucine in the chloroplast. L-Leucine:2-oxoglutarate aminotransferase (reversible) (EC 2.6.1.42), encoded by ATTanz_1_3G45490.
- alpha-Ketoglutarate, 2-Oxoglutarate + L-Leucine + 0.0862236 prot_G00713 -> Glutamate + 4-Methyl-2-oxopentanoate in the chloroplast. L-Leucine:2-oxoglutarate aminotransferase (EC 2.6.1.42), encoded by ATTanz_1_3G45490.
- Glutamate + 3-Methyl-2-oxobutanoate + 0.0599601 prot_G00713 -> alpha-Ketoglutarate, 2-Oxoglutarate + L-Valine in the chloroplast. L-Valine:2-oxoglutarate aminotransferase (reversible) (EC 2.6.1.42), encoded by ATTanz_1_3G45490.
- alpha-Ketoglutarate, 2-Oxoglutarate + L-Valine + 0.0848216 prot_G00713 -> Glutamate + 3-Methyl-2-oxobutanoate in the chloroplast. L-Valine:2-oxoglutarate aminotransferase (EC 2.6.1.42), encoded by ATTanz_1_3G45490.
- Glutamate + (S)-3-Methyl-2-oxopentanoic acid + 0.0599601 prot_G00713 -> alpha-Ketoglutarate, 2-Oxoglutarate + H+, proton + L-Isoleucine in the chloroplast. L-Isoleucine:2-oxoglutarate aminotransferase (reversible) (EC 2.6.1.42), encoded by ATTanz_1_3G45490.
- alpha-Ketoglutarate, 2-Oxoglutarate + H+, proton + N-Acetylornithine + 7.26111 prot_G00203 -> Glutamate + N-Acetyl-L-glutamate 5-semialdehyde in the chloroplast. N2-Acetyl-L-ornithine:2-oxoglutarate aminotransferase (EC 2.6.1.11), encoded by ATTanz_1_1G72200.
- Glutamate + H+, proton + N-Acetylornithine + 0.447034 prot_standard -> L-Ornithine + N-Acetyl-L-glutamate in the chloroplast. N2-Acetyl-L-ornithine:L-glutamate N-acetyltransferase (EC 2.3.1.35), no gene assigned.
- Adenosine 5-triphosphate + H+, proton + N-Acetyl-L-glutamate + 0.04452 prot_G00904 -> Adenosine 5-diphosphate + N-Acetyl-L-glutamate 5-phosphate in the chloroplast. ATP:N-acetyl-L-glutamate 5-phosphotransferase (EC 2.7.2.8), encoded by ATTanz_1_3G53040.
- Adenosine 5-diphosphate + N-Acetyl-L-glutamate 5-phosphate + 0.04452 prot_G00904 -> Adenosine 5-triphosphate + H+, proton + N-Acetyl-L-glutamate in the chloroplast. ATP:N-acetyl-L-glutamate 5-phosphotransferase (reversible) (EC 2.7.2.8), encoded by ATTanz_1_3G53040.
- Adenosine 5-triphosphate + Aspartate + 69.165 prot_G00362 -> Adenosine 5-diphosphate + Aspartyl-4-phosphate in the chloroplast. ATP:L-aspartate 4-phosphotransferase (EC 2.7.2.4), encoded by ATTanz_1_1G37820.
- NADPH + H+, proton + Aspartyl-4-phosphate + 0.447034 prot_standard -> NADP+ + Orthophosphate + Aspartate 4-semialdehyde in the chloroplast. L-Aspartate-4-semialdehyde:NADP+ oxidoreductase (phosphorylating) (reversible) (EC 1.2.1.11), no gene assigned.
- NADP+ + Orthophosphate + Aspartate 4-semialdehyde + 0.447034 prot_standard -> NADPH + H+, proton + Aspartyl-4-phosphate in the chloroplast. L-Aspartate-4-semialdehyde:NADP+ oxidoreductase (phosphorylating) (EC 1.2.1.11), no gene assigned.
- NADP+ + Orthophosphate + H+, proton + N-Acetyl-L-glutamate 5-semialdehyde + 6.9443 prot_G00518 -> NADPH + N-Acetyl-L-glutamate 5-phosphate in the chloroplast. N-acetyl-L-glutamate-5-semialdehyde:NADP+ 5-oxidoreductase (phosphrylating) (EC 1.2.1.38), encoded by ATTanz_1_2G20120.
- NADPH + N-Acetyl-L-glutamate 5-phosphate + 6.9443 prot_G00518 -> NADP+ + Orthophosphate + H+, proton + N-Acetyl-L-glutamate 5-semialdehyde in the chloroplast. N-acetyl-L-glutamate-5-semialdehyde:NADP+ 5-oxidoreductase (phosphrylating) (reversible) (EC 1.2.1.38), encoded by ATTanz_1_2G20120.
- 2 H+, proton + alpha-Isopropylmalate + 7.76034e-05 prot_G00519 + 0.000159793 prot_G01076 -> H2O, water + 2-Isopropylmaleate in the chloroplast. 2-Isopropylmalate hydro-lyase (EC 4.2.1.33), encoded by ATTanz_1_2G42350 and ATTanz_1_4G20440.
- H2O, water + N-Acetylornithine + 0.447034 prot_standard -> Acetate + L-Ornithine + H+, proton in the chloroplast. N2-acetyl-L-ornithine amidohydrolase (EC 3.5.1.14, 3.5.1.16), no gene assigned. Evidence and GPR from Uniprot or BRENDA
- 2 H+, proton + (2R,3S)-3-Isopropylmalate + 7.76034e-05 prot_G00519 + 0.000159793 prot_G01076 -> H2O, water + 2-Isopropylmaleate in the chloroplast. 3-Isopropylmalate hydro-lyase (EC 4.2.1.33), encoded by ATTanz_1_2G42350 and ATTanz_1_4G20440.
- H2O, water + [FA0705] CoA 2:0 [Acetyl coenzyme A] + 3-Methyl-2-oxobutanoate + 0.0353549 prot_G00066 -> H+, proton + alpha-Isopropylmalate + CoA in the chloroplast. acetyl-CoA:3-methyl-2-oxobutanoate C-acetyltransferase (thioester-hydrolysing, carboxymethyl-forming); (EC 2.3.3.13), encoded by ATTanz_1_1G27070.
- H+, proton + (2R,3S)-3-Isopropylmalate + NAD+ + 1.10807 prot_G00399 -> NADH + (2S)-2-Isopropyl-3-oxosuccinate in the chloroplast. (2R,3S)-3-isopropylmalate:NAD+ oxidoreductase (EC 1.1.1.85), encoded by ATTanz_1_1G72160.
- (2S)-2-Isopropyl-3-oxosuccinate + 1.10807 prot_G00399 -> H+, proton + 4-Methyl-2-oxopentanoate + CO2, carbon dioxide in the chloroplast. 2-Oxo-4-methyl-3-carboxypentanoate decarboxylation (EC 1.1.1.85), encoded by ATTanz_1_1G72160.
- NADPH + H+, proton + 3-Hydroxy-3-methyl-2-oxobutanoic acid + 3.28099 prot_G00657 -> NADP+ + (R)-2,3-dihydroxy-3-methylbutanoate in the chloroplast. (R)-2,3-Dihydroxy-3-methylbutanoate:NADP+ oxidoreductase (isomerizing) (reversible) (EC 1.1.1.86), encoded by ATTanz_1_3G54030.
- NADP+ + (R)-2,3-dihydroxy-3-methylbutanoate + 3.28099 prot_G00657 -> NADPH + H+, proton + 3-Hydroxy-3-methyl-2-oxobutanoic acid in the chloroplast. (R)-2,3-Dihydroxy-3-methylbutanoate:NADP+ oxidoreductase (isomerizing) (EC 1.1.1.86), encoded by ATTanz_1_3G54030.
- NADPH + H+, proton + (R)-3-Hydroxy-3-methyl-2-oxopentanoate + 3.28099 prot_G00657 -> NADP+ + (R)-2,3-Dihydroxy-3-methylpentanoate in the chloroplast. (R)-2,3-Dihydroxy-3-methylpentanoate:NADP+ oxidoreductase (isomerizing) (reversible) (EC 1.1.1.86), encoded by ATTanz_1_3G54030.
- NADP+ + (R)-2,3-Dihydroxy-3-methylpentanoate + 3.28099 prot_G00657 -> NADPH + H+, proton + (R)-3-Hydroxy-3-methyl-2-oxopentanoate in the chloroplast. (R)-2,3-Dihydroxy-3-methylpentanoate:NADP+ oxidoreductase (isomerizing) (EC 1.1.1.86), encoded by ATTanz_1_3G54030.
- H2O, water + Pyruvate + [FA0705] CoA 2:0 [Acetyl coenzyme A] + H+, proton + 0.447034 prot_standard -> (R)-2-Methylmalate + CoA in the chloroplast. rxn05109 (EC 2.3.3.21), no gene assigned. Evidence and GPR from Uniprot or BRENDA
- (R)-2-Methylmalate + 0.447034 prot_standard -> H2O, water + 2-Methylmaleate in the chloroplast. (R)-2-methylmalate hydro-lyase (2-methylmaleate-forming) (EC 4.2.1.35), no gene assigned. Evidence and GPR from Uniprot or BRENDA
- H2O, water + [FA0705] CoA 2:0 [Acetyl coenzyme A] + 3-Methyl-2-oxobutanoate + 0.0348574 prot_G00059 -> H+, proton + alpha-Isopropylmalate + CoA in the chloroplast. acetyl-CoA:3-methyl-2-oxobutanoate C-acetyltransferase (thioester-hydrolysing, carboxymethyl-forming); (EC 2.3.3.13), encoded by ATTanz_1_1G65920.
- Pyruvate + 2 H+, proton + 2-Oxobutanoate + 1.04191 prot_G00749 -> (S)-2-Aceto-2-hydroxybutanoate + CO2, carbon dioxide in the chloroplast. pyruvate:2-oxobutanoate acetaldehydetransferase (decarboxylating) (EC 2.2.1.6), encoded by ATTanz_1_3G44440.
- (S)-2-Aceto-2-hydroxybutanoate + 3.28099 prot_G00657 -> (R)-3-Hydroxy-3-methyl-2-oxopentanoate in the chloroplast. (S)-2-Aceto-2-hydroxybutanoate:NADP+ oxidoreductase (isomerizing) (EC 1.1.1.86), encoded by ATTanz_1_3G54030.
- (R)-3-Hydroxy-3-methyl-2-oxopentanoate + 3.28099 prot_G00657 -> (S)-2-Aceto-2-hydroxybutanoate in the chloroplast. (S)-2-Aceto-2-hydroxybutanoate:NADP+ oxidoreductase (isomerizing) (reversible) (EC 1.1.1.86), encoded by ATTanz_1_3G54030.
- alpha-Isopropylmalate + 7.76034e-05 prot_G00519 + 0.000159793 prot_G01076 -> (2R,3S)-3-Isopropylmalate in the chloroplast. (2R,3S)-3-isopropylmalate hydro-lyase (2-isopropylmaleate-forming) (reversible) (EC 4.2.1.33), encoded by ATTanz_1_2G42350 and ATTanz_1_4G20440.
- (2R,3S)-3-Isopropylmalate + NAD+ + 1.10807 prot_G00399 -> NADH + 4-Methyl-2-oxopentanoate + CO2, carbon dioxide in the chloroplast. (2R,3S)-3-isopropylmalate:NAD+ oxidoreductase (EC 1.1.1.85), encoded by ATTanz_1_1G72160.
- (2R,3S)-3-Isopropylmalate + 7.76034e-05 prot_G00519 + 0.000159793 prot_G01076 -> alpha-Isopropylmalate in the chloroplast. (2R,3S)-3-isopropylmalate hydro-lyase (2-isopropylmaleate-forming) (EC 4.2.1.33), encoded by ATTanz_1_2G42350 and ATTanz_1_4G20440.
- H2O, water + [FA0705] CoA 2:0 [Acetyl coenzyme A] + 3-Methyl-2-oxobutanoate + 0.0283191 prot_G01340 -> H+, proton + alpha-Isopropylmalate + CoA in the chloroplast. acetyl-CoA:3-methyl-2-oxobutanoate C-acetyltransferase (thioester-hydrolysing, carboxymethyl-forming); (EC 2.3.3.13), encoded by ATTanz_1_5G29690.
- H2O, water + [FA0705] CoA 2:0 [Acetyl coenzyme A] + 3-Methyl-2-oxobutanoate + 0.0283296 prot_G01323 -> H+, proton + alpha-Isopropylmalate + CoA in the chloroplast. acetyl-CoA:3-methyl-2-oxobutanoate C-acetyltransferase (thioester-hydrolysing, carboxymethyl-forming); (EC 2.3.3.13), encoded by ATTanz_1_5G29700.
- H2O, water + [FA0705] CoA 2:0 [Acetyl coenzyme A] + 3-Methyl-2-oxobutanoate + 0.0282858 prot_G01382 -> H+, proton + alpha-Isopropylmalate + CoA in the chloroplast. acetyl-CoA:3-methyl-2-oxobutanoate C-acetyltransferase (thioester-hydrolysing, carboxymethyl-forming); (EC 2.3.3.13), encoded by ATTanz_1_5G29710.
- H2O, water + cis-Aconitate + 4.82153 prot_G00540 -> Citrate in the chloroplast. citrate hydro-lyase (cis-aconitate-forming) (reversible) (EC 4.2.1.3), encoded by ATTanz_1_2G13900.
- Citrate + 4.73056 prot_G00540 -> Isocitrate in the chloroplast. citrate hydroxymutase (EC 4.2.1.3), encoded by ATTanz_1_2G13900.
- Isocitrate + 22.7927 prot_G00540 -> Citrate in the chloroplast. citrate hydroxymutase (reversible) (EC 4.2.1.3), encoded by ATTanz_1_2G13900.
- Citrate + 4.73056 prot_G00540 -> H2O, water + cis-Aconitate in the chloroplast. citrate hydro-lyase (cis-aconitate-forming) (EC 4.2.1.3), encoded by ATTanz_1_2G13900.
- H2O, water + cis-Aconitate + 4.82153 prot_G00540 -> Isocitrate in the chloroplast. isocitrate hydro-lyase (cis-aconitate-forming) (reversible) (EC 4.2.1.3), encoded by ATTanz_1_2G13900.
- Isocitrate + 22.7927 prot_G00540 -> H2O, water + cis-Aconitate in the chloroplast. isocitrate hydro-lyase (cis-aconitate-forming) (EC 4.2.1.3), encoded by ATTanz_1_2G13900.
- H2O, water + 2-Methylmaleate + 0.447034 prot_standard -> D-erythro-3-Methylmalate in the chloroplast. 2-methylmaleate hydratase; (EC 4.2.1.35), no gene assigned. Evidence and GPR from Uniprot or BRENDA
- H2O, water + 2-Isopropylmaleate + 7.76034e-05 prot_G00519 + 0.000159793 prot_G01076 -> 2 H+, proton + alpha-Isopropylmalate in the chloroplast. 2-Isopropylmalate hydro-lyase (reversible) (EC 4.2.1.33), encoded by ATTanz_1_2G42350 and ATTanz_1_4G20440.
- H2O, water + 2-Isopropylmaleate + 7.76034e-05 prot_G00519 + 0.000159793 prot_G01076 -> 2 H+, proton + (2R,3S)-3-Isopropylmalate in the chloroplast. 3-Isopropylmalate hydro-lyase (reversible) (EC 4.2.1.33), encoded by ATTanz_1_2G42350 and ATTanz_1_4G20440.
- H2O, water + 3-Methyl-2-oxobutanoate + 0.599089 prot_G00739 -> (R)-2,3-dihydroxy-3-methylbutanoate in the chloroplast. (R)-2,3-Dihydroxy-3-methylbutanoate hydro-lyase (reversible) (EC 4.2.1.9), encoded by ATTanz_1_3G33090.
- (R)-2,3-dihydroxy-3-methylbutanoate + 0.599089 prot_G00739 -> H2O, water + 3-Methyl-2-oxobutanoate in the chloroplast. (R)-2,3-Dihydroxy-3-methylbutanoate hydro-lyase (EC 4.2.1.9), encoded by ATTanz_1_3G33090.
- (R)-2,3-Dihydroxy-3-methylpentanoate + 0.599089 prot_G00739 -> H2O, water + (S)-3-Methyl-2-oxopentanoic acid in the chloroplast. (R)-2,3-Dihydroxy-3-methylpentanoate hydro-lyase (EC 4.2.1.9), encoded by ATTanz_1_3G33090.
- Glutamate + N-Acetyl-L-glutamate 5-semialdehyde + 7.26111 prot_G00203 -> alpha-Ketoglutarate, 2-Oxoglutarate + H+, proton + N-Acetylornithine in the chloroplast. N2-Acetyl-L-ornithine:2-oxoglutarate aminotransferase (reversible) (EC 2.6.1.11), encoded by ATTanz_1_1G72200.
- alpha-Ketoglutarate, 2-Oxoglutarate + CoA + NAD+ + 0.447034 prot_standard -> NADH + Succinyl-CoA + CO2, carbon dioxide in the chloroplast. 2-oxoglutarate:NAD+ 2-oxidoreductase (CoA-succinylating); (EC 1.2.1.105), no gene assigned. Evidence and GPR from Uniprot or BRENDA
- Adenosine 5-triphosphate + Aspartate + 42.631 prot_G00842 -> Adenosine 5-diphosphate + Aspartyl-4-phosphate in the chloroplast. ATP:L-aspartate 4-phosphotransferase (EC 2.7.2.4), encoded by ATTanz_1_3G11080.
- Adenosine 5-triphosphate + Aspartate + 69.8065 prot_G00982 -> Adenosine 5-diphosphate + Aspartyl-4-phosphate in the chloroplast. ATP:L-aspartate 4-phosphotransferase (EC 2.7.2.4), encoded by ATTanz_1_4G27060.
- Adenosine 5-triphosphate + Aspartate + 43.3834 prot_G01564 -> Adenosine 5-diphosphate + Aspartyl-4-phosphate in the chloroplast. ATP:L-aspartate 4-phosphotransferase (EC 2.7.2.4), encoded by ATTanz_1_5G21050.